Glutamate metabolism in an organism or community that the file does not name
Subsystem of SRR9274875.asm1 (Gibbons-Lab/2021_microbiome_course_data), a genome-scale metabolic model of an organism or community that the file does not name. It holds 8 reactions and 15 genes.
The model file names no subsystems; reactions are grouped by the subsystem or pathway that their identifiers have in BiGG, VMH, KEGG or MetaCyc, so a group may be only a fragment of its pathway.

- N-Acetyl-D-glucosamine 1-phosphate + H+ + UTP ⇌ Diphosphate + UDP-N-acetyl-D-galactosamine in the cytosol. UDP N acetylglucosamine diphosphorylase (EC 2.7.7.23), encoded by k141_14_69.
- ATP + L-Glutamate + Ammonium → ADP + L-Glutamine + H+ + Phosphate in the cytosol. Glutamine synthetase (EC 6.3.1.2), encoded by k141_14_167 or k141_46_76.
- L-Glutamine + H2O → L-Glutamate + Ammonium in the cytosol. Glutaminase (EC 1.4.1.13, 1.4.7.1, 3.5.1.2, 3.5.1.38, 4.3.3.6, 6.3.4.2, 6.3.5.2, 6.3.5.4, 6.3.5.5), encoded by k141_35_129 or k141_35_62 or k141_46_130 or k141_49_19 or k141_49_20 or (k141_28_91 and k141_28_92).
- L-Glutamate + H+ → 4-Aminobutanoate + CO2 in the cytosol. Glutamate Decarboxylase (EC 4.1.1.15), encoded by k141_12_2.
- L-Glutamate + H2O + Nicotinamide adenine dinucleotide ⇌ 2-Oxoglutarate + H+ + Nicotinamide adenine dinucleotide - reduced + Ammonium in the cytosol. Glutamate dehydrogenase  NAD (EC 1.4.1.2, 1.4.1.3, 1.4.1.4), encoded by k141_0_27.
- L-Glutamate + H2O + Nicotinamide adenine dinucleotide phosphate ⇌ 2-Oxoglutarate + H+ + Nicotinamide adenine dinucleotide phosphate - reduced + Ammonium in the cytosol. Glutamate dehydrogenase (NADP) (EC 1.4.1.13, 1.4.1.3, 1.4.1.4), encoded by k141_0_27 or (k141_0_65 and k141_35_63).
- 2-Oxoglutarate + L-Glutamine + H+ + Nicotinamide adenine dinucleotide - reduced → 2 L-Glutamate + Nicotinamide adenine dinucleotide in the cytosol. Glutamate synthase  NADH2 (EC 1.4.1.14), encoded by k141_14_27 or k141_35_62 or k141_35_63 or (k141_35_62 and k141_35_63).
- 2-Oxoglutarate + L-Glutamine + H+ + Nicotinamide adenine dinucleotide phosphate - reduced → 2 L-Glutamate + Nicotinamide adenine dinucleotide phosphate in the cytosol. Glutamate synthase (NADPH) (EC 1.4.1.13), encoded by k141_14_27 or k141_35_62 or k141_35_63 or (k141_0_65 and k141_35_63) or (k141_35_62 and k141_35_63).